One subsystem of EMBL GEMs Treponema succinifaciens DSM 2489, a genome-scale metabolic model of Treponema succinifaciens DSM 2489: 22 reactions and 18 genes.
The model file names no subsystems; reactions are grouped by the subsystem or pathway that their identifiers have in BiGG, VMH, KEGG or MetaCyc, so a group may be only a fragment of its pathway.

1. Adenylosuccinate synthase, EC 6.3.4.4
   L-Aspartate + GTP + IMP → N6-(1,2-Dicarboxyethyl)-AMP + GDP + 2 H+ + Phosphate  (cytosol)
   Genes: purA [WP_013702274_1]

2. Adenylsuccinate lyase, EC 4.3.2.2
   N6-(1,2-Dicarboxyethyl)-AMP ⇌ AMP + Fumarate  (cytosol)
   Genes: TRESU_RS01490 [WP_013700560_1]

3. Adenylosuccinate lyase, EC 4.3.2.2
   (S)-2-[5-Amino-1-(5-phospho-D-ribosyl)imidazole-4-carboxamido]succinate ⇌ 5-Amino-1-(5-Phospho-D-ribosyl)imidazole-4-carboxamide + Fumarate  (cytosol)
   Genes: TRESU_RS01490 [WP_013700560_1]

4. Phosphoribosylaminoimidazolecarboxamide formyltransferase, EC 2.1.2.3
   10-Formyltetrahydrofolate + 5-Amino-1-(5-Phospho-D-ribosyl)imidazole-4-carboxamide ⇌ 5-Formamido-1-(5-phospho-D-ribosyl)imidazole-4-carboxamide + 5,6,7,8-Tetrahydrofolate  (cytosol)
   Genes: TRESU_RS12680 [WP_013702595_1]

5. IMP cyclohydrolase, EC 3.5.4.10
   H2O + IMP ⇌ 5-Formamido-1-(5-phospho-D-ribosyl)imidazole-4-carboxamide  (cytosol)
   Genes: TRESU_RS12680 [WP_013702595_1]

6. Phosphoribosylglycinamide formyltransferase, EC 2.1.2.2
   10-Formyltetrahydrofolate + N1-(5-Phospho-D-ribosyl)glycinamide ⇌ N2-Formyl-N1-(5-phospho-D-ribosyl)glycinamide + H+ + 5,6,7,8-Tetrahydrofolate  (cytosol)
   Genes: purN [WP_013701097_1]

7. Phosphoribosylformylglycinamidine synthase, EC 6.3.5.3
   ATP + N2-Formyl-N1-(5-phospho-D-ribosyl)glycinamide + L-Glutamine + H2O → ADP + 2-(Formamido)-N1-(5-phospho-D-ribosyl)acetamidine + L-Glutamate + H+ + Phosphate  (cytosol)
   Genes: WP_013700320.1

8. Phosphoribosylaminoimidazole synthase, EC 6.3.3.1
   ATP + 2-(Formamido)-N1-(5-phospho-D-ribosyl)acetamidine → ADP + 5-amino-1-(5-phospho-D-ribosyl)imidazole + 2 H+ + Phosphate  (cytosol)
   Genes: purM [WP_013701096_1]

9. Phosphoribosylaminoimidazole carboxylase, EC 6.3.4.18
   5-amino-1-(5-phospho-D-ribosyl)imidazole + ATP + Bicarbonate → 5-phosphoribosyl-5-carboxyaminoimidazole + ADP + H+ + Phosphate  (cytosol)
   Genes: larB [WP_013701877_1]

10. Phosphoribosylaminoimidazole carboxylase (mutase rxn), EC 5.4.99.18
   5-amino-1-(5-phospho-D-ribosyl)imidazole-4-carboxylate ⇌ 5-phosphoribosyl-5-carboxyaminoimidazole  (cytosol)
   Genes: larB [WP_013701877_1]

11. Aspartate carbamoyltransferase, EC 2.1.3.2
   L-Aspartate + Carbamoyl phosphate → N-Carbamoyl-L-aspartate + H+ + Phosphate  (cytosol)
   Genes: pyrB [WP_013700359_1] and TRESU_RS00410 [WP_013700360_1]

12. Dihydroorotase, EC 3.5.2.3
   (S)-Dihydroorotate + H2O ⇌ N-Carbamoyl-L-aspartate + H+  (cytosol)
   Genes: WP_013702597.1

13. CTP synthase (glutamine), EC 6.3.4.2
   ATP + L-Glutamine + H2O + UTP → ADP + CTP + L-Glutamate + 2 H+ + Phosphate  (cytosol)
   Genes: TRESU_RS01085 [WP_013700481_1]

14. Dihydoorotic acid dehydrogenase  irreversible, EC 1.3.99.11
   (S)-Dihydroorotate + O2 → Hydrogen peroxide + Orotate  (cytosol)

15. Orotate phosphoribosyltransferase, EC 2.4.2.10
   Orotidine 5'-phosphate + Diphosphate ⇌ Orotate + 5-Phospho-alpha-D-ribose 1-diphosphate  (cytosol)
   Genes: pyrE [WP_013700329_1]

16. Glutamine phosphoribosyldiphosphate amidotransferase, EC 2.4.2.14
   L-Glutamine + H2O + 5-Phospho-alpha-D-ribose 1-diphosphate → L-Glutamate + Diphosphate + 5-Phospho-beta-D-ribosylamine  (cytosol)
   Genes: purF [WP_013701072_1]

17. Phosphoribosylglycinamide synthase, EC 6.3.4.13
   ATP + Glycine + 5-Phospho-beta-D-ribosylamine ⇌ ADP + N1-(5-Phospho-D-ribosyl)glycinamide + H+ + Phosphate  (cytosol)
   Genes: purD [WP_013702405_1]

18. IMP dehydrogenase, EC 1.1.1.205
   H2O + IMP + NAD+ → H+ + NADH + Xanthosine 5'-phosphate  (cytosol)
   Genes: TRESU_RS10935 [WP_013702273_1]

19. GMP synthase, EC 6.3.5.2
   ATP + Ammonium + Xanthosine 5'-phosphate → AMP + GMP + 2 H+ + Diphosphate  (cytosol)
   Genes: guaA [WP_013702171_1]

20. GMP synthase, EC 6.3.5.2
   ATP + L-Glutamine + H2O + Xanthosine 5'-phosphate → AMP + L-Glutamate + GMP + 2 H+ + Diphosphate  (cytosol)
   Genes: guaA [WP_013702171_1]

21. Orotidine-5'-phosphate decarboxylase, EC 4.1.1.23
   H+ + Orotidine 5'-phosphate → CO2 + UMP  (cytosol)
   Genes: WP_013702625.1

22. Phosphoribosylaminoimidazolesuccinocarboxamide synthase, EC 6.3.2.6
   5-amino-1-(5-phospho-D-ribosyl)imidazole-4-carboxylate + L-Aspartate + ATP → (S)-2-[5-Amino-1-(5-phospho-D-ribosyl)imidazole-4-carboxamido]succinate + ADP + H+ + Phosphate  (cytosol)
   Genes: WP_013700739.1

Subsystem: Purine and Pyrimidine Biosynthesis